A KEGG organism pathway
Organism: Candidatus Arthromitus sp. SFB-mouse-NL (Prokaryotes > Bacteria > Clostridia > Neoarthromitus)
The steps and any description are KEGG's general ones. This genome's genes are matched to them by orthology.

[Reaction sequence 1 (genes listed for only part of it)]
(1) Tetrahydrofolate <=> 5,10-Methylenetetrahydrofolate. 5,10-Methylenetetrahydrofolate + Glycine + H2O <=> Tetrahydrofolate + L-Serine (R00945, EC 2.1.2.1). Catalysed by glycine hydroxymethyltransferase: glyA (SFBmNL_00926).
(2) 5,10-Methylenetetrahydrofolate <=> 5,10-Methenyltetrahydrofolate. 5,10-Methylenetetrahydrofolate + NADP+ <=> 5,10-Methenyltetrahydrofolate + NADPH (R01220, EC 1.5.1.5). Catalysed by methylenetetrahydrofolate dehydrogenase (NADP+) / methenyltetrahydrofolate cyclohydrolase: folD (SFBmNL_00952).
(3) 5,10-Methenyltetrahydrofolate <=> 10-Formyltetrahydrofolate. 5,10-Methenyltetrahydrofolate + H2O <=> 10-Formyltetrahydrofolate + H+ (R01655, EC 3.5.4.9). Catalysed by methylenetetrahydrofolate dehydrogenase (NADP+) / methenyltetrahydrofolate cyclohydrolase: folD.
(4) 10-Formyltetrahydrofolate <=> Tetrahydrofolate. Reaction R00943. No gene is listed for this step.

[Further reactions]
L-Methionine => S-Adenosyl-L-methionine. Orthophosphate + Diphosphate + S-Adenosyl-L-methionine <=> ATP + L-Methionine + H2O (R00177, EC 2.5.1.6). Catalysed by S-adenosylmethionine synthetase: metK (SFBmNL_01339).
5,10-Methylenetetrahydrofolate <=> Dihydrofolate. dUMP + 5,10-Methylenetetrahydrofolate <=> Dihydrofolate + dTMP (R02101, EC 2.1.1.45). Catalysed by thymidylate synthase: thyA (SFBmNL_00490).
Dihydrofolate <=> Tetrahydrofolate. Tetrahydrofolate + NAD+ <=> Dihydrofolate + NADH + H+ (R00936, EC 1.5.1.3). Catalysed by dihydrofolate reductase: SFBmNL_00489.
Dihydrofolate <=> Tetrahydrofolate. Tetrahydrofolate + NADP+ <=> Dihydrofolate + NADPH + H+ (R00939, EC 1.5.1.3). Catalysed by dihydrofolate reductase: SFBmNL_00489.
Folate => Tetrahydrofolate. Tetrahydrofolate + 2 NAD+ <=> Folate + 2 NADH + 2 H+ (R00937, EC 1.5.1.3). Catalysed by dihydrofolate reductase: SFBmNL_00489.
Folate => Tetrahydrofolate. Tetrahydrofolate + 2 NADP+ <=> Folate + 2 NADPH + 2 H+ (R00940, EC 1.5.1.3). Catalysed by dihydrofolate reductase: SFBmNL_00489.
Folate <=> Dihydrofolate. Dihydrofolate + NAD+ <=> Folate + NADH + H+ (R02235, EC 1.5.1.3). Catalysed by dihydrofolate reductase: SFBmNL_00489.
Folate <=> Dihydrofolate. Dihydrofolate + NADP+ <=> Folate + NADPH + H+ (R02236, EC 1.5.1.3). Catalysed by dihydrofolate reductase: SFBmNL_00489.

Name of this pathway: One carbon pool by folate - Candidatus Arthromitus sp. SFB-mouse-NL
KEGG pathway aso00670
Class: Metabolism > Metabolism of cofactors and vitamins
